One subsystem of Prokaryote_Universal (emmamglass/reconstructor), a genome-scale metabolic model of an organism or community that the file does not name: 12 reactions.
The model file names no subsystems; reactions are grouped by the subsystem or pathway that their identifiers have in BiGG, VMH, KEGG or MetaCyc, so a group may be only a fragment of its pathway.

reaction | equation | compartment | EC | gene rule | PMID
Zeatin O-Glucosyltransferase | Zeatin + UDP-GLUCOSE <=> UDP + O-beta-D-Glucosylzeatin | cytosol | 2.4.1.203 | - | -
RXN-4723 | Zeatin + UDP-GLUCOSE <=> UDP + O-beta-D-Glucosylzeatin | cytosol | 2.4.1.203 | - | -
RXN-4723 | Zeatin + UDP-GLUCOSE <=> UDP + O-beta-D-Glucosylzeatin | cytosol | 2.4.1.203 | - | -
RXN-4726 | Dihydrozeatin + UDP-GLUCOSE <=> UDP + Dihydrozeatin-O-glucoside | cytosol | 2.4.1.- | - | -
RXN-4726 | Dihydrozeatin + UDP-GLUCOSE <=> UDP + Dihydrozeatin-O-glucoside | cytosol | 2.4.1.- | - | -
Udp-Glucose:Cis-Zeatin O-Beta-D-Glucosyltransferase | cis-Zeatin + UDP-GLUCOSE <=> UDP + cis-Zeatin-O-glucoside | cytosol | 2.4.1.215 | - | -
RXN-4735 | cis-Zeatin + UDP-GLUCOSE <=> UDP + cis-Zeatin-O-glucoside | cytosol | 2.4.1.215 | - | -
RXN-4735 | cis-Zeatin + UDP-GLUCOSE <=> UDP + cis-Zeatin-O-glucoside | cytosol | 2.4.1.215 | - | -
RXN-4737 | dihydrozeatin-9-N-glucoside + UDP-GLUCOSE <=> UDP + dihydrozeatin-9-N-glucoside-O-glucoside | cytosol | 2.4.1.- | - | -
RXN-4737 | UDP-glucose + dihydrozeatin-9-N-glucoside <=> UDP + dihydrozeatin-9-N-glucoside-O-glucoside | cytosol | 2.4.1.- | - | -
RXN-4737 | dihydrozeatin-9-N-glucoside + UDP-GLUCOSE <=> UDP + dihydrozeatin-9-N-glucoside-O-glucoside | cytosol | 2.4.1.- | - | -
RXN-4737 | UDP-glucose + dihydrozeatin-9-N-glucoside <=> UDP + dihydrozeatin-9-N-glucoside-O-glucoside | cytosol | 2.4.1.- | - | -

Subsystem: cytokinin-O-glucosides biosynthesis